glucosylglycerol biosynthesis in an organism or community that the file does not name
Subsystem of Coproplasma_stercorigallinarum_corn_gapFilled_adapted (ParkinsonLab/Chicken_microbiome), a genome-scale metabolic model of an organism or community that the file does not name. It holds 6 reactions and 2 genes.

reaction | equation | compartment | EC | gene rule | PMID
rxn00695_c0: ATP:alpha-D-glucose-1-phosphate adenylyltransferase | ATP + Glucose-1-phosphate <-> PPi + ADPglucose | cytosol | 2.7.7.27 | k141_259_1527_2612 | -
rxn00704_c0: alpha-D-Glucose 1-phosphate 1,6-phosphomutase | Glucose-1-phosphate <-> D-glucose-6-phosphate | cytosol | 5.4.2.2, 2.7.5.1 | k141_648_660_2192 | -
rxn00778_c0: D-Ribose 1,5-phosphomutase | Ribose 1-phosphate <-> ribose-5-phosphate | cytosol | 5.4.2.2, 2.7.5.1 | k141_648_660_2192 | -
rxn02379_c0: alpha-D-Hexose 1-phosphate 1,6-phosphomutase | alpha-D-Hexose 1-phosphate <-> alpha-D-Hexose 6-phosphate | cytosol | 5.4.2.2, 2.7.5.1 | k141_648_660_2192 | -
rxn12204_c0: alpha-D-glucose 1,6-phosphomutase | Glucose-1-phosphate <-> beta-D-Glucose 6-phosphate | cytosol | 5.4.2.2, 2.7.5.1 | k141_648_660_2192 | -
rxn15115_c0: D-Ribose 1,5-phosphomutase | Ribose 1-phosphate <-> alpha-D-Ribose 5-phosphate | cytosol | 5.4.2.2, 2.7.5.1 | k141_648_660_2192 | -